One subsystem of Clostridium_sp_M62 (aitorres2/Analysis-of-Metabolic-Interactions-in-a-Synthetic-Consortium-Including-Butyrogenic-Gut-Microbes), a genome-scale metabolic model of an organism or community that the file does not name: 5 reactions and 1 gene.

- H+ + O2 + strcoa → H2O2 + (2E)-Octadecenoyl-CoA in the cytosol. acyl-CoA oxidase (octadecanoyl-CoA), peroxisomal (EC 1.3.3.6), encoded by contig_26_28215_27127.
- O2 + Palmitoyl-CoA → H2O2 + (2E)-Hexadecenoyl-CoA in the cytosol. acyl-CoA oxidase (hexadecanoyl-CoA), peroxisomal (EC 1.3.3.6), encoded by contig_26_28215_27127.
- O2 + Myristoyl-CoA → H2O2 + (2E)-Tetradecenoyl-CoA in the cytosol. acyl-CoA oxidase (EC 1.3.3.6), encoded by contig_26_28215_27127.
- O2 + Lauroyl-CoA → H2O2 + (2E)-Dodecenoyl-CoA in the cytosol. acyl-CoA oxidase (dodecanoyl-CoA), peroxisomal (EC 1.3.3.6), encoded by contig_26_28215_27127.
- O2 + Decanoyl-CoA → H2O2 + (2E)-Decenoyl-CoA in the cytosol. acyl-CoA oxidase (decanoyl-CoA), peroxisomal (EC 1.3.3.6), encoded by contig_26_28215_27127.

Subsystem: oleate beta-oxidation (isomerase-dependent, yeast)